Cardiolipin Biosynthesis CL(20:4(5Z,8Z,11Z,14Z)/18:4(6Z,9Z,12Z,15Z)/18:1(9Z)/16:1(9Z)) (SMP0707485)

Organism: Rattus norvegicus
Category: Metabolite Pathway / Metabolic
Propagated by homology from SM

Description:
Cardiolipin (CL) is an important component of the inner mitochondrial membrane where it constitutes about 20% of the total lipid composition. It is essential for the optimal function of numerous enzymes that are involved in mitochondrial energy metabolism (Wikipedia). Cardiolipin biosynthesis occurs mainly in the mitochondria, but there also exists an alternative synthesis route for CDP-diacylglycerol that takes place in the endoplasmic reticulum. This second route may supplement this pathway. All membrane-localized enzymes are coloured dark green in the image. First, dihydroxyacetone phosphate (or glycerone phosphate) from glycolysis is used by the cytosolic enzyme glycerol-3-phosphate dehydrogenase [NAD(+)] to synthesize sn-glycerol 3-phosphate. Second, the mitochondrial outer membrane enzyme glycerol-3-phosphate acyltransferase esterifies an acyl-group to the sn-1 position of sn-glycerol 3-phosphate to form 1-acyl-sn-glycerol 3-phosphate (lysophosphatidic acid or LPA). Third, the enzyme 1-acyl-sn-glycerol-3-phosphate acyltransferase converts LPA into phosphatidic acid (PA or 1,2-diacyl-sn-glycerol 3-phosphate) by esterifying an acyl-group to the sn-2 position of the glycerol backbone. PA is then transferred to the inner mitochondrial membrane to continue cardiolipin synthesis. Fourth, magnesium-dependent phosphatidate cytidylyltransferase catalyzes the conversion of PA into CDP-diacylglycerol. Fifth, CDP-diacylglycerol--glycerol-3-phosphate 3-phosphatidyltransferase synthesizes phosphatidylglycerophosphate (PGP). Sixth, phosphatidylglycerophosphatase and protein-tyrosine phosphatase dephosphorylates PGP to form phosphatidylglycerol (PG). Last, cardiolipin synthase catalyzes the synthesis of cardiolipin by transferring a phosphatidyl group from a second CDP-diacylglycerol to PG. It requires a divalent metal cation cofactor.

References:
PMID 15057822, PMID 22673903, PMID 15489334, PMID 15632090